One subsystem of Model Exported from COBRA Toolbox (emilpaulitz/PCM), a genome-scale metabolic model of an organism or community that the file does not name: 22 reactions and 10 genes.

- D-Ribose 5-phosphate + 0.000129888 prot_G00729 → Ribulose 5-phosphate in the chloroplast. D-ribose-5-phosphate aldose-ketose-isomerase (EC 5.3.1.6), encoded by ATBay_0_3G13900. KEGG R01056; MetaNetX MNXR189850.
- Ribulose 5-phosphate + 0.00196342 prot_G00729 → D-Ribose 5-phosphate in the chloroplast. D-ribose-5-phosphate aldose-ketose-isomerase (reversible) (EC 5.3.1.6), encoded by ATBay_0_3G13900. KEGG R01056; MetaNetX MNXR189850.
- D-Ribose 5-phosphate + alpha,beta-Dihydroxyethyl-TPP + 0.173234 prot_G00556 → ThPP, Thiamine pyrophosphate + 2 H+, proton + Sedoheptulose 7-phosphate in the chloroplast. D-sedoheptulose-7-phosphate:thiamin diphosphate glycolaldehydetransferase (reversible) (EC 2.2.1.1), encoded by ATBay_0_2G44610. KEGG R06863; MetaNetX MNXR143595.
- ThPP, Thiamine pyrophosphate + 2 H+, proton + Xylulose 5-phosphate + 0.173234 prot_G00556 → Glyceraldehyde 3-phosphate + alpha,beta-Dihydroxyethyl-TPP in the chloroplast. D-xylulose-5-phosphate:thiamin diphosphate glycolaldehydetransferase; (EC 2.2.1.1), encoded by ATBay_0_2G44610. KEGG R06861; MetaNetX MNXR110598.
- Glyceraldehyde 3-phosphate + alpha,beta-Dihydroxyethyl-TPP + 0.173234 prot_G00556 → ThPP, Thiamine pyrophosphate + 2 H+, proton + Xylulose 5-phosphate in the chloroplast. D-xylulose-5-phosphate:thiamin diphosphate glycolaldehydetransferase; (reversible) (EC 2.2.1.1), encoded by ATBay_0_2G44610. KEGG R06861; MetaNetX MNXR110598.
- ThPP, Thiamine pyrophosphate + 2 H+, proton + Xylulose 5-phosphate + 0.173354 prot_G00948 → Glyceraldehyde 3-phosphate + alpha,beta-Dihydroxyethyl-TPP in the chloroplast. D-xylulose-5-phosphate:thiamin diphosphate glycolaldehydetransferase; (EC 2.2.1.1), encoded by ATBay_0_3G56200. KEGG R06861; MetaNetX MNXR110598.
- Glyceraldehyde 3-phosphate + alpha,beta-Dihydroxyethyl-TPP + 0.173354 prot_G00948 → ThPP, Thiamine pyrophosphate + 2 H+, proton + Xylulose 5-phosphate in the chloroplast. D-xylulose-5-phosphate:thiamin diphosphate glycolaldehydetransferase; (reversible) (EC 2.2.1.1), encoded by ATBay_0_3G56200. KEGG R06861; MetaNetX MNXR110598.
- ThPP, Thiamine pyrophosphate + 2 H+, proton + Sedoheptulose 7-phosphate + 0.173234 prot_G00556 → D-Ribose 5-phosphate + alpha,beta-Dihydroxyethyl-TPP in the chloroplast. D-sedoheptulose-7-phosphate:thiamin diphosphate glycolaldehydetransferase (EC 2.2.1.1), encoded by ATBay_0_2G44610. KEGG R06863; MetaNetX MNXR143595.
- D-Ribose 5-phosphate + alpha,beta-Dihydroxyethyl-TPP + 0.173354 prot_G00948 → ThPP, Thiamine pyrophosphate + 2 H+, proton + Sedoheptulose 7-phosphate in the chloroplast. D-sedoheptulose-7-phosphate:thiamin diphosphate glycolaldehydetransferase (reversible) (EC 2.2.1.1), encoded by ATBay_0_3G56200. KEGG R06863; MetaNetX MNXR143595.
- ThPP, Thiamine pyrophosphate + 2 H+, proton + Sedoheptulose 7-phosphate + 0.173354 prot_G00948 → D-Ribose 5-phosphate + alpha,beta-Dihydroxyethyl-TPP in the chloroplast. D-sedoheptulose-7-phosphate:thiamin diphosphate glycolaldehydetransferase (EC 2.2.1.1), encoded by ATBay_0_3G56200. KEGG R06863; MetaNetX MNXR143595.
- 2 H+, proton + beta-D-glucose 6-phosphate + 0.0348543 prot_G01142 → alpha-D-Glucose 6-phosphate in the chloroplast. alpha-D-Glucose 6-phosphate ketol-isomerase (reversible) (EC 5.3.1.9, 5.1.3.15), encoded by ATBay_0_4G31590. Rhea 16249, 16250; KEGG R02739; MetaNetX MNXR153713.
- alpha-D-Glucose 6-phosphate + 0.00797179 prot_G01142 → 2 H+, proton + beta-D-glucose 6-phosphate in the chloroplast. alpha-D-Glucose 6-phosphate ketol-isomerase (EC 5.3.1.9, 5.1.3.15), encoded by ATBay_0_4G31590. Rhea 16249, 16250; KEGG R02739; MetaNetX MNXR153713.
- 2 H+, proton + Glyceraldehyde 3-phosphate + Sedoheptulose 7-phosphate + 0.849979 prot_G01422 → D-Fructose 6-phosphate + Erythrose 4-phosphate in the chloroplast. sedoheptulose-7-phosphate:D-glyceraldehyde-3-phosphate glyceronetransferase (EC 2.2.1.2), encoded by ATBay_0_5G21200. Rhea 17053, 17054; KEGG R08575; MetaNetX MNXR112107.
- D-Fructose 6-phosphate + 0.0239154 prot_G01142 → alpha-D-Glucose 6-phosphate in the chloroplast. alpha-D-Glucose 6-phosphate ketol-isomerase (reversible) (EC 5.3.1.9), encoded by ATBay_0_4G31590. Rhea 11816, 11817; KEGG R02740; MetaNetX MNXR197739.
- alpha-D-Glucose 6-phosphate + 0.00466817 prot_G01142 → D-Fructose 6-phosphate in the chloroplast. alpha-D-Glucose 6-phosphate ketol-isomerase (EC 5.3.1.9), encoded by ATBay_0_4G31590. Rhea 11816, 11817; KEGG R02740; MetaNetX MNXR197739.
- D-Fructose 6-phosphate + Erythrose 4-phosphate + 0.495503 prot_G01422 → 2 H+, proton + Glyceraldehyde 3-phosphate + Sedoheptulose 7-phosphate in the chloroplast. sedoheptulose-7-phosphate:D-glyceraldehyde-3-phosphate glyceronetransferase (reversible) (EC 2.2.1.2), encoded by ATBay_0_5G21200. Rhea 17053, 17054; KEGG R08575; MetaNetX MNXR112107.
- NADP+ + beta-D-glucose 6-phosphate + 0.00204559 prot_G00402 → NADPH + H+, proton + Glucono-delta-lactone-6-phosphate in the chloroplast. beta-D-glucose-6-phosphate:NADP+ 1-oxoreductase (EC 1.1.1.49), encoded by ATBay_0_1G18300. KEGG R02736; MetaNetX MNXR191105.
- NADP+ + beta-D-glucose 6-phosphate + 0.00196267 prot_G00198 → NADPH + H+, proton + Glucono-delta-lactone-6-phosphate in the chloroplast. beta-D-glucose-6-phosphate:NADP+ 1-oxoreductase (EC 1.1.1.49), encoded by ATBay_0_1G32730. KEGG R02736; MetaNetX MNXR191105.
- NADP+ + beta-D-glucose 6-phosphate + 0.00195767 prot_G01504 → NADPH + H+, proton + Glucono-delta-lactone-6-phosphate in the chloroplast. beta-D-glucose-6-phosphate:NADP+ 1-oxoreductase (EC 1.1.1.49), encoded by ATBay_0_5G20910. KEGG R02736; MetaNetX MNXR191105.
- NADP+ + beta-D-glucose 6-phosphate + 0.00191003 prot_G01353 → NADPH + H+, proton + Glucono-delta-lactone-6-phosphate in the chloroplast. beta-D-glucose-6-phosphate:NADP+ 1-oxoreductase (EC 1.1.1.49), encoded by ATBay_0_5G36050. KEGG R02736; MetaNetX MNXR191105.
- Xylulose 5-phosphate + 0.000975235 prot_G01493 → Ribulose 5-phosphate in the chloroplast. D-Ribulose-5-phosphate 3-epimerase (reversible) (EC 5.1.3.1), encoded by ATBay_0_5G60030. Rhea 13677, 13678; KEGG R01529; MetaNetX MNXR104083.
- Ribulose 5-phosphate + 0.000975235 prot_G01493 → Xylulose 5-phosphate in the chloroplast. D-Ribulose-5-phosphate 3-epimerase (EC 5.1.3.1), encoded by ATBay_0_5G60030. Rhea 13677, 13678; KEGG R01529; MetaNetX MNXR104083.

Genes: ATBay_0_3G13900, ATBay_0_5G60030, ATBay_0_1G18300, ATBay_0_1G32730, ATBay_0_5G20910, ATBay_0_5G36050, ATBay_0_4G31590, ATBay_0_2G44610, ATBay_0_3G56200, ATBay_0_5G21200

Subsystem: Oxidative phosphate pentose cycle